Propanoate metabolism in Escherichia coli P0304816 8
Subsystem of AGORA2 Escherichia coli P0304816 8, a genome-scale metabolic model of Escherichia coli P0304816 8, version 2.01. It holds 11 reactions and 14 genes.

1. Acetoacetyl Coenzyme A:Acetate Coa-Transferase, EC 6.2.1.16
   Acetoacetate + ATP + CoA -> Acetoacetyl-CoA + AMP + Diphosphate  (cytosol)
   Genes: unknown gene and ECP03048168_RS09820
   Rhea 16120; KEGG R01357; MetaNetX MNXR95136

2. Methylmalonyl-CoA mutase, EC 5.4.99.2
   Succinyl-CoA <-> (R)-methylmalonyl-CoA(5-)  (cytosol)
   Genes: ECP03048168_RS15675 or ECP03048168_RS29315
   MetaNetX MNXR3604

3. 2-Oxobutanoate formate lyase, EC 2.3.1.54
   2-Oxobutanoate + CoA -> Formate + Propanoyl-CoA  (cytosol)
   Genes: (ECP03048168_RS16790 or ECP03048168_RS21515 or ECP03048168_RS04130) or ECP03048168_RS16790
   MetaNetX MNXR3938

4. 2-Methylcitrate Synthase, EC 2.3.3.5
   H2O + Oxaloacetate + Propanoyl-CoA -> 2-methylcitrate(3-) + CoA + H+  (cytosol)
   Genes: ECP03048168_RS01635
   Rhea 23783; KEGG R00931; MetaNetX MNXR101417

5. 2-methylcitrate dehydratase, EC 4.2.1.79
   2-methylcitrate(3-) -> (Z)-but-2-ene-1,2,3-tricarboxylate + H2O  (cytosol)
   Genes: ECP03048168_RS01640
   MetaNetX MNXR33677

6. 2-methylisocitrate dehydratase, EC 4.2.1.99
   (Z)-but-2-ene-1,2,3-tricarboxylate + H2O -> (2S,3R)-3-hydroxybutane-1,2,3-tricarboxylate  (cytosol)

7. methylisocitrate lyase, EC 4.1.3.30
   (2S,3R)-3-hydroxybutane-1,2,3-tricarboxylate <-> Pyruvate + Succinate  (cytosol)
   Genes: ECP03048168_RS01630
   MetaNetX MNXR3442

8. Phosphate acetyltransferase, EC 2.3.1.8
   phosphate + Propanoyl-CoA -> CoA + Propanoyl phosphate  (cytosol)
   Genes: ECP03048168_RS12290
   MetaNetX MNXR4501

9. Propionate kinase, EC 2.7.2.1
   ADP + Propanoyl phosphate <-> ATP + Propionate  (cytosol)
   Genes: (ECP03048168_RS16795 or ECP03048168_RS12285) or ECP03048168_RS16795
   MetaNetX MNXR4375

10. Acetate Coenzyme A Ligase (ADP-Forming), EC 6.2.1.13
   ATP + CoA + Propionate -> ADP + phosphate + Propanoyl-CoA  (cytosol)
   Genes: ECP03048168_RS22095 and ECP03048168_RS01645
   MetaNetX MNXR95221

11. Acetyl Coenzyme A Synthase (Propionate), EC 6.2.1.17
   ATP + CoA + Propionate -> AMP + Propanoyl-CoA + Diphosphate  (cytosol)
   Genes: ECP03048168_RS01645
   MetaNetX MNXR95222